KBase model GCF_000014565.1: Glycolysis / Gluconeogenesis
Organism: Rhodococcus jostii RHA1
19 reactions and 96 genes.
The model file names no subsystems; reactions are grouped by the subsystem or pathway that their identifiers have in BiGG, VMH, KEGG or MetaCyc, so a group may be only a fragment of its pathway.

1. GTP:oxaloacetate carboxy-lyase (adding GTP;phosphoenolpyruvate-forming), EC 4.1.1.32
   Oxaloacetate + GTP => CO2 + GDP + Phosphoenolpyruvate  (cytosol)
   Genes: RHA1_RS25350

2. ATP:pyruvate 2-O-phosphotransferase, EC 2.7.1.40
   ATP + Pyruvate <=> ADP + Phosphoenolpyruvate + H+  (cytosol)
   Genes: RHA1_RS23435 and RHA1_RS15635 and RHA1_RS04835 and RHA1_RS12545

3. 2-phospho-D-glycerate hydro-lyase (phosphoenolpyruvate-forming), EC 4.2.1.11
   2-Phospho-D-glycerate <=> H2O + Phosphoenolpyruvate  (cytosol)
   Genes: RHA1_RS28200

4. (S)-Lactate:NAD+ oxidoreductase, EC 1.1.1.27
   NAD + L-Lactate <=> NADH + Pyruvate + H+  (cytosol)
   Genes: RHA1_RS14535 and RHA1_RS25510 and RHA1_RS03830 and RHA1_RS42025

5. pyruvate:thiamin diphosphate acetaldehydetransferase (decarboxylating), EC 1.2.4.1, 2.2.1.6, 4.1.1.1
   Pyruvate + TPP + H+ => CO2 + 2-Hydroxyethyl-ThPP  (cytosol)
   Genes: (RHA1_RS31725 and RHA1_RS31730) or (RHA1_RS16020 and RHA1_RS02650 and RHA1_RS05795) or (RHA1_RS16395 and RHA1_RS16390 and RHA1_RS42980 and RHA1_RS07665 and RHA1_RS42975 and RHA1_RS07670)

6. 2-(alpha-Hydroxyethyl)thiamine diphosphate:lipoamide, EC 1.2.4.1
   Lipoamide + 2-Hydroxyethyl-ThPP <=> TPP + S-Acetyldihydrolipoamide  (cytosol)
   Genes: (RHA1_RS16020 and RHA1_RS02650 and RHA1_RS05795) or (RHA1_RS16395 and RHA1_RS16390 and RHA1_RS42980 and RHA1_RS07665 and RHA1_RS42975 and RHA1_RS07670)

7. acetyl-CoA:enzyme N6-(dihydrolipoyl)lysine S-acetyltransferase, EC 2.3.1.12
   Acetyl-CoA + Dihydrolipoamide <=> CoA + S-Acetyldihydrolipoamide  (cytosol)
   Genes: RHA1_RS42970

8. 2-Phospho-D-glycerate 2,3-phosphomutase, EC 5.4.2.1, 5.4.2.11, 5.4.2.12
   2-Phospho-D-glycerate <=> 3-Phosphoglycerate  (cytosol)
   Genes: RHA1_RS10100

9. ATP:3-phospho-D-glycerate 1-phosphotransferase, EC 2.7.2.3
   ATP + 3-Phosphoglycerate <=> ADP + 1,3-Bisphospho-D-glycerate  (cytosol)
   Genes: RHA1_RS35035

10. D-Glyceraldehyde-3-phosphate:NAD+ oxidoreductase(phosphorylating), EC 1.2.1.12, 1.2.1.59
   NAD + Phosphate + Glyceraldehyde3-phosphate <=> NADH + H+ + 1,3-Bisphospho-D-glycerate  (cytosol)
   Genes: RHA1_RS35030

11. 3-Phospho-D-glyceroyl phosphate phosphohydrolase, EC 3.6.1.7
   H2O + 1,3-Bisphospho-D-glycerate => Phosphate + H+ + 3-Phosphoglycerate  (cytosol)
   Genes: RHA1_RS31920

12. D-Glyceraldehyde-3-phosphate:NADP+ oxidoreductase(phosphorylating), EC 1.2.1.13, 1.2.1.59
   NADPH + H+ + 1,3-Bisphospho-D-glycerate => NADP + Phosphate + Glyceraldehyde3-phosphate  (cytosol)
   Genes: RHA1_RS16630

13. D-glyceraldehyde-3-phosphate aldose-ketose-isomerase, EC 5.3.1.1
   Glyceraldehyde3-phosphate <=> Glycerone-phosphate  (cytosol)
   Genes: RHA1_RS06570 or RHA1_RS35040

14. Ethanol:NAD+ oxidoreductase, EC 1.1.1.1, 1.1.1.71
   NAD + Ethanol <=> NADH + H+ + Acetaldehyde  (cytosol)
   Genes: RHA1_RS05835 and RHA1_RS10495 and RHA1_RS43940 and RHA1_RS02195 and RHA1_RS17250 and RHA1_RS44225 and RHA1_RS29605 and RHA1_RS09025 and RHA1_RS26330 and RHA1_RS12935 and RHA1_RS23220 and RHA1_RS29620 and RHA1_RS39935 and RHA1_RS37980 and RHA1_RS01625 and RHA1_RS14995 and RHA1_RS12210 and RHA1_RS10340 and RHA1_RS23805 and RHA1_RS32910 and RHA1_RS14570 and RHA1_RS38570 and RHA1_RS38530 and RHA1_RS24120 and RHA1_RS43590

15. Acetaldehyde:NAD+ oxidoreductase, EC 1.2.1.3, 1.2.1.5
   H2O + NAD + Acetaldehyde => NADH + Acetate + 2 H+  (cytosol)
   Genes: RHA1_RS19140 and RHA1_RS12215 and RHA1_RS12775 and RHA1_RS36020 and RHA1_RS26290 and RHA1_RS35685 and RHA1_RS08685 and RHA1_RS39755 and RHA1_RS27890 and RHA1_RS01850 and RHA1_RS15080 and RHA1_RS36600 and RHA1_RS25650 and RHA1_RS01895 and RHA1_RS42130 and RHA1_RS12930 and RHA1_RS29725 and RHA1_RS01955 and RHA1_RS42330 and RHA1_RS15915 and RHA1_RS34560 and RHA1_RS43620 and RHA1_RS26045 and RHA1_RS39440 and RHA1_RS08370 and RHA1_RS08590 and RHA1_RS32645 and RHA1_RS12990 and RHA1_RS25855 and RHA1_RS14915

16. Acetate:CoA ligase (AMP-forming), EC 6.2.1.1
   ATP + CoA + Acetate <=> PPi + AMP + Acetyl-CoA + H+  (cytosol)
   Genes: RHA1_RS36485 and RHA1_RS24480 and RHA1_RS43685 and RHA1_RS39780 and RHA1_RS41565 and RHA1_RS21075 and RHA1_RS45150

17. alpha-D-Glucose 1-phosphate 1,6-phosphomutase, EC 5.4.2.2, 5.4.2.5
   Glucose-1-phosphate <=> D-glucose-6-phosphate  (cytosol)
   Genes: RHA1_RS31360

18. alpha-D-Glucose 6-phosphate ketol-isomerase, EC 5.1.3.15, 5.3.1.9
   D-glucose-6-phosphate <=> beta-D-Glucose 6-phosphate  (cytosol)
   Genes: RHA1_RS43120 and RHA1_RS27160 and RHA1_RS43575 and RHA1_RS44310

19. beta-D-Glucose 6-phosphate ketol-isomerase, EC 5.3.1.9
   beta-D-Glucose 6-phosphate <=> D-fructose-6-phosphate  (cytosol)
   Genes: RHA1_RS43120 and RHA1_RS27160 and RHA1_RS43575 and RHA1_RS44310

Genes: RHA1_RS16020, RHA1_RS02650, RHA1_RS05795, RHA1_RS16395, RHA1_RS16390, RHA1_RS42980, RHA1_RS07665, RHA1_RS42975, RHA1_RS07670, RHA1_RS23435, RHA1_RS15635, RHA1_RS04835, RHA1_RS12545, RHA1_RS35030, RHA1_RS19140, RHA1_RS12215, RHA1_RS12775, RHA1_RS36020, RHA1_RS26290, RHA1_RS35685, RHA1_RS08685, RHA1_RS39755, RHA1_RS27890, RHA1_RS01850, RHA1_RS15080, RHA1_RS36600, RHA1_RS25650, RHA1_RS01895, RHA1_RS42130, RHA1_RS12930, RHA1_RS29725, RHA1_RS01955, RHA1_RS42330, RHA1_RS15915, RHA1_RS34560, RHA1_RS43620, RHA1_RS26045, RHA1_RS39440, RHA1_RS08370, RHA1_RS08590, RHA1_RS32645, RHA1_RS12990, RHA1_RS25855, RHA1_RS14915, RHA1_RS25350, RHA1_RS43120, RHA1_RS27160, RHA1_RS43575, RHA1_RS44310, RHA1_RS14535, RHA1_RS25510, RHA1_RS03830, RHA1_RS42025, RHA1_RS06570, RHA1_RS35040, RHA1_RS42970, RHA1_RS35035, RHA1_RS10100, RHA1_RS31920, RHA1_RS05835, RHA1_RS10495, RHA1_RS43940, RHA1_RS02195, RHA1_RS17250, RHA1_RS44225, RHA1_RS29605, RHA1_RS09025, RHA1_RS26330, RHA1_RS12935, RHA1_RS23220, RHA1_RS29620, RHA1_RS39935, RHA1_RS37980, RHA1_RS01625, RHA1_RS14995, RHA1_RS12210, RHA1_RS10340, RHA1_RS23805, RHA1_RS32910, RHA1_RS14570, RHA1_RS38570, RHA1_RS38530, RHA1_RS24120, RHA1_RS43590, RHA1_RS31725, RHA1_RS31730, RHA1_RS28200, RHA1_RS36485, RHA1_RS24480, RHA1_RS43685, RHA1_RS39780, RHA1_RS41565, RHA1_RS21075, RHA1_RS45150, RHA1_RS16630, RHA1_RS31360